Glycolysis / Gluconeogenesis in an organism or community that the file does not name
Subsystem of allFastcore_output (diCenzo-GC/Tn-Core), a genome-scale metabolic model of an organism or community that the file does not name. It holds 12 reactions and 15 genes.
The model file names no subsystems; reactions are grouped by the subsystem or pathway that their identifiers have in BiGG, VMH, KEGG or MetaCyc, so a group may be only a fragment of its pathway.

reaction | equation | compartment | EC | gene rule | PMID
2-Phospho-D-glycerate hydro-lyase | 2-Phospho-D-glycerate <-> H2O + Phosphoenolpyruvate | cytosol | 4.2.1.11 | smc01028 | -
alpha-D-Glucose 1-phosphate 1,6-phosphomutase | Glucose-1-phosphate <-> D-glucose-6-phosphate | cytosol | 5.4.2.2, 5.4.2.5 | smc03925 | -
alpha-D-Glucose 6-phosphate ketol-isomerase | D-glucose-6-phosphate <-> beta-D-Glucose 6-phosphate | cytosol | 5.1.3.15, 5.3.1.9 | smc02163 | -
beta-D-Glucose 6-phosphate ketol-isomerase | beta-D-Glucose 6-phosphate <-> D-fructose-6-phosphate | cytosol | 5.3.1.9 | smc02163 | -
acetyl-CoA:enzyme N6-(dihydrolipoyl)lysine S-acetyltransferase | Acetyl-CoA + Dihydrolipoamide <-> CoA + S-Acetyldihydrolipoamide | cytosol | 2.3.1.12 | smc01032 | -
2-(alpha-Hydroxyethyl)thiamine diphosphate:lipoamide | Lipoamide + 2-Hydroxyethyl-ThPP <-> TPP + S-Acetyldihydrolipoamide | cytosol | 1.2.4.1 | smc01031 and smc01030 | -
pyruvate:thiamin diphosphate acetaldehydetransferase | H+ + Pyruvate + TPP -> CO2 + 2-Hydroxyethyl-ThPP | cytosol | 1.2.4.1, 2.2.1.6, 4.1.1.1 | (smc01431 and smc01430) or (smc01031 and smc01030) | -
2-Phospho-D-glycerate 2,3-phosphomutase | 2-Phospho-D-glycerate <-> 3-Phosphoglycerate | cytosol | 5.4.2.1, 5.4.2.11, 5.4.2.12 | smc02838 or smc00006 or sma0527 | -
ATP:3-phospho-D-glycerate 1-phosphotransferase | H+ + ATP + 3-Phosphoglycerate <-> ADP + 1,3-Bisphospho-D-glycerate | cytosol | 2.7.2.3 | smc03981 | -
D-Glyceraldehyde-3-phosphate:NADP+ oxidoreductase(phosphorylating) | NADPH + 1,3-Bisphospho-D-glycerate -> NADP + Phosphate + Glyceraldehyde3-phosphate | cytosol | 1.2.1.13, 1.2.1.59 | smc03979 | -
D-Glyceraldehyde-3-phosphate:NAD+ oxidoreductase(phosphorylating) | NAD + Phosphate + Glyceraldehyde3-phosphate <-> NADH + 1,3-Bisphospho-D-glycerate | cytosol | 1.2.1.12, 1.2.1.59 | smc03979 | -
D-Glyceraldehyde-3-phosphate ketol-isomerase | Glyceraldehyde3-phosphate <-> Glycerone-phosphate | cytosol | 5.3.1.1 | smc01614 or smc01023 | -